One subsystem of Lactobacillus acidipiscis strain JCM 10692 (Tjmoutinho/Lactobacillus), a genome-scale metabolic model of Ligilactobacillus acidipiscis: 9 reactions and 7 genes.
The model file names no subsystems; reactions are grouped by the subsystem or pathway that their identifiers have in BiGG, VMH, KEGG or MetaCyc, so a group may be only a fragment of its pathway.

1. 5,10-methylenetetrahydrofolate:NADP+ oxidoreductase, EC 1.5.1.5
   NADP + 5-10-Methylenetetrahydrofolate <=> NADPH + 5-10-Methenyltetrahydrofolate  (cytosol)
   Genes: (89059_._4_._peg_._2330 or 89059_._4_._peg_._963) and (89059_._4_._peg_._2330 or 89059_._4_._peg_._963)

2. 5,10-Methenyltetrahydrofolate 5-hydrolase(decyclizing), EC 3.5.4.9
   H2O + 5-10-Methenyltetrahydrofolate <=> H+ + 10-Formyltetrahydrofolate  (cytosol)
   Genes: 89059_._4_._peg_._416 or ((89059_._4_._peg_._2330 or 89059_._4_._peg_._963) and (89059_._4_._peg_._2330 or 89059_._4_._peg_._963))

3. Formate:tetrahydrofolate ligase (ADP-forming), EC 6.3.4.3
   ATP + Formate + Tetrahydrofolate <=> ADP + Phosphate + 10-Formyltetrahydrofolate  (cytosol)
   Genes: 89059_._4_._peg_._416

4. 5-Formiminotetrahydrofolate ammonia-lyase (cyclizing), EC 4.3.1.4
   NH3 + 5-10-Methenyltetrahydrofolate => 2 H+ + 5-Formiminotetrahydrofolate  (cytosol)
   Genes: 89059_._4_._peg_._962

5. 5-Formyltetrahydrofolate:L-glutamate N-formiminotransferase, EC 2.1.2.5
   L-Glutamate + 5-Formyltetrahydrofolate <=> H+ + Tetrahydrofolate + N-Formyl-L-glutamate  (cytosol)
   Genes: 89059_._4_._peg_._2188

6. 5,6,7,8-Tetrahydrofolate:NADP+ oxidoreductase, EC 1.5.1.3
   NADP + Tetrahydrofolate <=> NADPH + H+ + Dihydrofolate  (cytosol)
   Genes: 89059_._4_._peg_._1999

7. Dihydrofolate:NADP+ oxidoreductase, EC 1.5.1.3
   NADP + Dihydrofolate <=> NADPH + H+ + Folate  (cytosol)
   Genes: 89059_._4_._peg_._1999

8. 5-Formyltetrahydrofolate cyclo-ligase (ADP-forming), EC 6.3.3.2
   ATP + 5-Formyltetrahydrofolate => ADP + Phosphate + 5-10-Methenyltetrahydrofolate  (cytosol)
   Genes: 89059_._4_._peg_._2174

9. 5-methyltetrahydrofolate:NAD+ oxidoreductase, EC 1.5.1.20
   NADH + H+ + 5-10-Methylenetetrahydrofolate => NAD + 5-Methyltetrahydrofolate  (cytosol)

Genes: 89059_._4_._peg_._2330, 89059_._4_._peg_._963, 89059_._4_._peg_._2188, 89059_._4_._peg_._416, 89059_._4_._peg_._962, 89059_._4_._peg_._2174, 89059_._4_._peg_._1999

Subsystem: One carbon pool by folate